B2M06 (sirno/niche_expansion_data): Mannan Metabolism
Organism: an organism or community that the file does not name
9 reactions and 3 genes.
The model file names no subsystems; reactions are grouped by the subsystem or pathway that their identifiers have in BiGG, VMH, KEGG or MetaCyc, so a group may be only a fragment of its pathway.

- 149 H2O + Galactomannan (n=600 repeat units mannose, alpha-1,4 man) → 150 Galactomannan(n=4 repeat units mannose, alpha-1,4 man) in the extracellular space. Hydrolysis of galactomannan (extracellular), encoded by SEED_fig_6666666_289159_peg_279.
- 99 H2O + Galactomannan (n=600 repeat units mannose, alpha-1,4 man) → 100 Galactomannan(n=6 repeat units mannose, alpha-1,4 man) in the extracellular space. Hydrolysis of galactomannan (extracellular), encoded by SEED_fig_6666666_289159_peg_279.
- 124 H2O + Galactomannan (n=600 repeat units mannose, alpha-1,4 man) → 75 Galactomannan(n=4 repeat units mannose, alpha-1,4 man) + 50 Galactomannan(n=6 repeat units mannose, alpha-1,4 man) in the extracellular space. Hydrolysis of galactomannan (extracellular), encoded by SEED_fig_6666666_289159_peg_279.
- 149 H2O + Glucomannan (n=600 repeat units, glc beta-1,4 man) → 150 Glucomannan (n=4 repeat units, glc beta-1,4 man) in the extracellular space. Hydrolysis of glucomannan (extracellular), encoded by SEED_fig_6666666_289159_peg_1931 and SEED_fig_6666666_289159_peg_279.
- 99 H2O + Glucomannan (n=600 repeat units, glc beta-1,4 man) → 100 Glucomannan (n=6 repeat units, glc beta-1,4 man) in the extracellular space. Hydrolysis of glucomannan (extracellular), encoded by SEED_fig_6666666_289159_peg_1931 and SEED_fig_6666666_289159_peg_279.
- 124 H2O + Glucomannan (n=600 repeat units, glc beta-1,4 man) → 75 Glucomannan (n=4 repeat units, glc beta-1,4 man) + 50 Glucomannan (n=6 repeat units, glc beta-1,4 man) in the extracellular space. Hydrolysis of glucomannan (extracellular), encoded by SEED_fig_6666666_289159_peg_1931 and SEED_fig_6666666_289159_peg_279.
- H2O + Mannotetraose → D-Mannose + Mannotriose (beta-1,4) in the cytosol. Mannase, encoded by SEED_fig_6666666_289159_peg_1325.
- H2O + Mannotriose (beta-1,4) → D-Mannose + Mannobiose (beta-1,4) in the cytosol. Mannase, encoded by SEED_fig_6666666_289159_peg_1325.
- H2O + Mannobiose (beta-1,4) → 2 D-Mannose in the cytosol. Mannase, encoded by SEED_fig_6666666_289159_peg_1325.

Genes: SEED_fig_6666666_289159_peg_279, SEED_fig_6666666_289159_peg_1931, SEED_fig_6666666_289159_peg_1325